One subsystem of AGORA2 Lactobacillus ruminis SPM0211, a genome-scale metabolic model of Lactobacillus ruminis SPM0211, version 2.01: 3 reactions and 2 genes.
Reactions are grouped by the subsystem they have in other AGORA2 strains.

reaction | equation | compartment | EC | gene rule | PMID
Dimethylallyltranstransferase | Dimethylallyl diphosphate + Isopentenyl diphosphate => Geranyl diphosphate + Diphosphate | cytoplasm | 2.5.1.1 | unknown genes and LRU_RS01845 and unknown gene | -
Geranyltranstransferase | Geranyl diphosphate + Isopentenyl diphosphate => Farnesyl diphosphate + Diphosphate | cytoplasm | 2.5.1.10 | unknown genes and LRU_RS01845 and unknown gene) or LRU_RS01845 | -
Farnesyltranstransferase (Trans, Trans, Cis-Geranylgeranyl Diphosphate-Generating) | Farnesyl diphosphate + Isopentenyl diphosphate => Diphosphate + trans,trans,cis-Geranylgeranyl diphosphate | cytoplasm | 2.5.1.- | LRU_RS01730 | -

Genes: LRU_RS01845, LRU_RS01730

Subsystem: Cholesterol metabolism